One subsystem of SRR9220802.asm1 (Gibbons-Lab/2021_microbiome_course_data), a genome-scale metabolic model of an organism or community that the file does not name: 5 reactions and 3 genes.
The model file names no subsystems; reactions are grouped by the subsystem or pathway that their identifiers have in BiGG, VMH, KEGG or MetaCyc, so a group may be only a fragment of its pathway.

1. Dihydrofolate:NAD+ oxidoreductase, EC 1.5.1.3
   Folate + H+ + NADH -> 7,8-Dihydrofolate + NAD+  (cytosol)
   Genes: k141_10_84
   KEGG R02235; MetaNetX MNXR97399

2. Dihydroneopterin aldolase
   Dihydroneopterin -> 2 Amino 4 hydroxy 6 hydroxymethyl 7 8 dihydropteridine + Glycolaldehyde  (cytosol)
   Genes: k141_10_60
   MetaNetX MNXR138235

3. Dihydropteroate synthase
   2 Amino 4 hydroxy 6 hydroxymethyl 7 8 dihydropteridine + 4-Aminobenzoate -> Dihydropteroate + H2O  (cytosol)
   Genes: k141_10_61
   MetaNetX MNXR142732

4. 5,6,7,8-Tetrahydrofolate:NAD+ oxidoreductase, EC 1.5.1.3
   Folate + 2 H+ + 2 NADH -> 2 NAD+ + 5,6,7,8-Tetrahydrofolate  (cytosol)
   Genes: k141_10_84
   KEGG R00937; MetaNetX MNXR104809

5. 5,6,7,8-Tetrahydrofolate:NADP+ oxidoreductase, EC 1.5.1.3
   Folate + 2 H+ + 2 NADPH -> 2 NADP+ + 5,6,7,8-Tetrahydrofolate  (cytosol)
   Genes: k141_10_84
   KEGG R00940; MetaNetX MNXR104810

Genes: k141_10_84, k141_10_60, k141_10_61

Subsystem: Folate biosynthesis